# Biosynthesis of secondary metabolites - Utexia brackfieldae (part 1 of 2)
KEGG pathway ubr01110
Organism: Utexia brackfieldae (Prokaryotes > Bacteria > other Gammaproteobacteria > Utexia)
Projected from a reference pathway through KEGG orthologs, so not all of it need apply to this organism.
Only part of this genome's gene assignments is listed here.
Class: Pathway map

Histidine biosynthesis, PRPP => histidine (module M00026, complete in this genome)
1. 5-Phospho-alpha-D-ribose 1-diphosphate <=> 1-(5-Phospho-D-ribosyl)-ATP. 1-(5-Phospho-D-ribosyl)-ATP + Diphosphate <=> ATP + 5-Phospho-alpha-D-ribose 1-diphosphate (R01071, EC 2.4.2.17). Catalysed by ATP phosphoribosyltransferase: hisG (RHO15_07715).
2. 1-(5-Phospho-D-ribosyl)-ATP <=> Phosphoribosyl-AMP. 1-(5-Phospho-D-ribosyl)-ATP + H2O <=> Phosphoribosyl-AMP + Diphosphate (R04035, EC 3.6.1.31). Catalysed by phosphoribosyl-AMP cyclohydrolase / phosphoribosyl-ATP pyrophosphohydrolase: hisIE (RHO15_07750).
3. Phosphoribosyl-AMP <=> 5-(5-Phospho-D-ribosylaminoformimino)-1-(5-phosphoribosyl)-imidazole-4-carboxamide. Phosphoribosyl-AMP + H2O <=> 5-(5-Phospho-D-ribosylaminoformimino)-1-(5-phosphoribosyl)-imidazole-4-carboxamide (R04037, EC 3.5.4.19). Catalysed by phosphoribosyl-AMP cyclohydrolase / phosphoribosyl-ATP pyrophosphohydrolase: hisIE.
4. 5-(5-Phospho-D-ribosylaminoformimino)-1-(5-phosphoribosyl)-imidazole-4-carboxamide <=> N-(5'-Phospho-D-1'-ribulosylformimino)-5-amino-1-(5''-phospho-D-ribosyl)-4-imidazolecarboxamide (R04640, EC 5.3.1.16). Catalysed by phosphoribosylformimino-5-aminoimidazole carboxamide ribotide isomerase: hisA (RHO15_07740).
5. N-(5'-Phospho-D-1'-ribulosylformimino)-5-amino-1-(5''-phospho-D-ribosyl)-4-imidazolecarboxamide <=> D-erythro-1-(Imidazol-4-yl)glycerol 3-phosphate. N-(5'-Phospho-D-1'-ribulosylformimino)-5-amino-1-(5''-phospho-D-ribosyl)-4-imidazolecarboxamide + L-Glutamine <=> D-erythro-1-(Imidazol-4-yl)glycerol 3-phosphate + 1-(5'-Phosphoribosyl)-5-amino-4-imidazolecarboxamide + L-Glutamate (R04558, EC 4.3.2.10). Catalysed by imidazole glycerol-phosphate synthase subunit HisF: hisF (RHO15_07745); imidazole glycerol-phosphate synthase subunit HisH: hisH (RHO15_07735).
6. D-erythro-1-(Imidazol-4-yl)glycerol 3-phosphate <=> 3-(Imidazol-4-yl)-2-oxopropyl phosphate. D-erythro-1-(Imidazol-4-yl)glycerol 3-phosphate <=> 3-(Imidazol-4-yl)-2-oxopropyl phosphate + H2O (R03457, EC 4.2.1.19). Catalysed by imidazoleglycerol-phosphate dehydratase / histidinol-phosphatase: hisB (RHO15_07730).
7. 3-(Imidazol-4-yl)-2-oxopropyl phosphate <=> L-Histidinol phosphate. L-Histidinol phosphate + 2-Oxoglutarate <=> 3-(Imidazol-4-yl)-2-oxopropyl phosphate + L-Glutamate (R03243, EC 2.6.1.9). Catalysed by histidinol-phosphate aminotransferase: hisC (RHO15_07725).
8. L-Histidinol phosphate <=> L-Histidinol. L-Histidinol phosphate + H2O <=> L-Histidinol + Orthophosphate (R03013, EC 3.1.3.15). Catalysed by imidazoleglycerol-phosphate dehydratase / histidinol-phosphatase: hisB; histidinol-phosphatase: hisN (RHO15_01160).
9. L-Histidinol <=> L-Histidinal. L-Histidinol + NAD+ <=> L-Histidinal + NADH + H+ (R03012, EC 1.1.1.23). Catalysed by histidinol dehydrogenase: hisD (RHO15_07720).
10. L-Histidinal <=> L-Histidine. L-Histidinal + H2O + NAD+ <=> L-Histidine + NADH + H+ (R01163, EC 1.1.1.23). Catalysed by histidinol dehydrogenase: hisD.

Heme biosynthesis, plants and bacteria, glutamate => heme (module M00121, complete in this genome)
1. L-Glutamate <=> L-Glutamyl-tRNA(Glu). tRNA(Glu) + L-Glutamate + ATP <=> L-Glutamyl-tRNA(Glu) + Diphosphate + AMP (R05578, EC 6.1.1.17). Catalysed by glutamyl-tRNA synthetase: gltX (RHO15_02330).
2. L-Glutamyl-tRNA(Glu) <=> (S)-4-Amino-5-oxopentanoate. L-Glutamyl-tRNA(Glu) + NADPH + H+ <=> (S)-4-Amino-5-oxopentanoate + tRNA(Glu) + NADP+ (R04109, EC 1.2.1.70). Catalysed by glutamyl-tRNA reductase: hemA (RHO15_06870).
3. (S)-4-Amino-5-oxopentanoate <=> 5-Aminolevulinate. 5-Aminolevulinate <=> (S)-4-Amino-5-oxopentanoate (R02272, EC 5.4.3.8). Catalysed by glutamate-1-semialdehyde 2,1-aminomutase: hemL (RHO15_06110).
4. 5-Aminolevulinate <=> Porphobilinogen. 2 5-Aminolevulinate <=> Porphobilinogen + 2 H2O (R00036, EC 4.2.1.24). Catalysed by porphobilinogen synthase: hemB (RHO15_00220).
5. Porphobilinogen <=> Hydroxymethylbilane. 4 Porphobilinogen + H2O <=> Hydroxymethylbilane + 4 Ammonia (R00084, EC 2.5.1.61). Catalysed by hydroxymethylbilane synthase: hemC (RHO15_05620).
6. Hydroxymethylbilane <=> Uroporphyrinogen III. Reaction R03165.
7. Uroporphyrinogen III <=> Coproporphyrinogen III. Uroporphyrinogen III <=> Coproporphyrinogen III + 4 CO2 (R03197, EC 4.1.1.37). Catalysed by uroporphyrinogen decarboxylase: hemE (RHO15_02270).
8. Coproporphyrinogen III <=> Protoporphyrinogen IX. Coproporphyrinogen III + 2 S-Adenosyl-L-methionine <=> Protoporphyrinogen IX + 2 CO2 + 2 L-Methionine + 2 5'-Deoxyadenosine (R06895, EC 1.3.98.3). Catalysed by oxygen-independent coproporphyrinogen III oxidase: hemN (RHO15_05320).
9. Protoporphyrinogen IX <=> Protoporphyrin. Protoporphyrinogen IX + 3 Quinone <=> Protoporphyrin + 3 Hydroquinone (R09489, EC 1.3.5.3). Catalysed by menaquinone-dependent protoporphyrinogen oxidase: hemG (RHO15_02630).
10. Protoporphyrin <=> Heme. Protoporphyrin + Fe2+ <=> Heme + 2 H+ (R00310, EC 4.98.1.1). Catalysed by protoporphyrin/coproporphyrin ferrochelatase: hemH (RHO15_10505).

Valine/isoleucine biosynthesis, pyruvate => valine / 2-oxobutanoate => isoleucine (module M00019, complete in this genome)
1. Pyruvate <=> (S)-2-Acetolactate. (S)-2-Acetolactate + CO2 <=> 2 Pyruvate (R00226, EC 2.2.1.6). Catalysed by acetolactate synthase I/II/III large subunit: ilvI (RHO15_07900), ilvG (RHO15_08005); acetolactate synthase I/III small subunit: ilvN (RHO15_07895); acetolactate synthase II small subunit: ilvM (RHO15_08000).
2. (S)-2-Acetolactate <=> 3-Hydroxy-3-methyl-2-oxobutanoic acid (R05071, EC 1.1.1.86). Catalysed by ketol-acid reductoisomerase: ilvC (RHO15_05570).
3. 3-Hydroxy-3-methyl-2-oxobutanoic acid <=> (R)-2,3-Dihydroxy-3-methylbutanoate. (R)-2,3-Dihydroxy-3-methylbutanoate + NADP+ <=> 3-Hydroxy-3-methyl-2-oxobutanoic acid + NADPH + H+ (R04440, EC 1.1.1.86). Catalysed by ketol-acid reductoisomerase: ilvC.
* Alternative to steps 2-3: (S)-2-Acetolactate => (R)-2,3-Dihydroxy-3-methylbutanoate. (R)-2,3-Dihydroxy-3-methylbutanoate + NADP+ <=> (S)-2-Acetolactate + NADPH + H+ (R04439, EC 1.1.1.86). Catalysed by ketol-acid reductoisomerase: ilvC.
4. (R)-2,3-Dihydroxy-3-methylbutanoate <=> 3-Methyl-2-oxobutanoic acid. (R)-2,3-Dihydroxy-3-methylbutanoate <=> 3-Methyl-2-oxobutanoic acid + H2O (R04441, EC 4.2.1.9). Catalysed by dihydroxy-acid dehydratase: ilvD (RHO15_07990).
5. 3-Methyl-2-oxobutanoic acid <=> L-Valine. Reaction R01214.
6. New starting compound: 2-Oxobutanoate <=> (S)-2-Aceto-2-hydroxybutanoate. Pyruvate + 2-Oxobutanoate <=> (S)-2-Aceto-2-hydroxybutanoate + CO2 (R08648, EC 2.2.1.6). Catalysed by acetolactate synthase I/II/III large subunit: ilvI, ilvG; acetolactate synthase I/III small subunit: ilvN; acetolactate synthase II small subunit: ilvM.
7. (S)-2-Aceto-2-hydroxybutanoate <=> (R)-3-Hydroxy-3-methyl-2-oxopentanoate (R05069, EC 1.1.1.86). Catalysed by ketol-acid reductoisomerase: ilvC.
8. (R)-3-Hydroxy-3-methyl-2-oxopentanoate <=> (R)-2,3-Dihydroxy-3-methylpentanoate. (R)-2,3-Dihydroxy-3-methylpentanoate + NADP+ <=> (R)-3-Hydroxy-3-methyl-2-oxopentanoate + NADPH + H+ (R05068, EC 1.1.1.86). Catalysed by ketol-acid reductoisomerase: ilvC.
9. (R)-2,3-Dihydroxy-3-methylpentanoate <=> (S)-3-Methyl-2-oxopentanoic acid. (R)-2,3-Dihydroxy-3-methylpentanoate <=> (S)-3-Methyl-2-oxopentanoic acid + H2O (R05070, EC 4.2.1.9). Catalysed by dihydroxy-acid dehydratase: ilvD.
10. (S)-3-Methyl-2-oxopentanoic acid <=> L-Isoleucine. Reaction R02199.

Riboflavin biosynthesis, plants and bacteria, GTP => riboflavin/FMN/FAD (module M00125, complete in this genome)
1. GTP <=> 2,5-Diamino-6-(5-phospho-D-ribosylamino)pyrimidin-4(3H)-one. GTP + 4 H2O <=> Formate + 2,5-Diamino-6-(5-phospho-D-ribosylamino)pyrimidin-4(3H)-one + 2 Orthophosphate (R00425, EC 3.5.4.25). Catalysed by GTP cyclohydrolase II: ribA (RHO15_08125).
2. 2,5-Diamino-6-(5-phospho-D-ribosylamino)pyrimidin-4(3H)-one <=> 5-Amino-6-(5'-phosphoribosylamino)uracil. 2,5-Diamino-6-(5-phospho-D-ribosylamino)pyrimidin-4(3H)-one + H2O <=> 5-Amino-6-(5'-phosphoribosylamino)uracil + Ammonia (R03459, EC 3.5.4.26). Catalysed by diaminohydroxyphosphoribosylaminopyrimidine deaminase / 5-amino-6-(5-phosphoribosylamino)uracil reductase: ribD (RHO15_03010).
3. 5-Amino-6-(5'-phosphoribosylamino)uracil <=> 5-Amino-6-(5'-phospho-D-ribitylamino)uracil. 5-Amino-6-(5'-phospho-D-ribitylamino)uracil + NADP+ <=> 5-Amino-6-(5'-phosphoribosylamino)uracil + NADPH + H+ (R03458, EC 1.1.1.193). Catalysed by diaminohydroxyphosphoribosylaminopyrimidine deaminase / 5-amino-6-(5-phosphoribosylamino)uracil reductase: ribD.
4. 5-Amino-6-(5'-phospho-D-ribitylamino)uracil <=> 5-Amino-6-(1-D-ribitylamino)uracil. 5-Amino-6-(5'-phospho-D-ribitylamino)uracil + H2O <=> 5-Amino-6-(1-D-ribitylamino)uracil + Orthophosphate (R07280, EC 3.1.3.104). Catalysed by FMN hydrolase / 5-amino-6-(5-phospho-D-ribitylamino)uracil phosphatase: yigB (RHO15_06290).
5. New starting compound: D-Ribulose 5-phosphate <=> L-3,4-Dihydroxybutan-2-one 4-phosphate. D-Ribulose 5-phosphate <=> L-3,4-Dihydroxybutan-2-one 4-phosphate + Formate (R07281, EC 4.1.99.12). Catalysed by 3,4-dihydroxy 2-butanone 4-phosphate synthase: ribB (RHO15_06120).
6. 5-Amino-6-(1-D-ribitylamino)uracil + L-3,4-Dihydroxybutan-2-one 4-phosphate <=> 6,7-Dimethyl-8-(D-ribityl)lumazine. 5-Amino-6-(1-D-ribitylamino)uracil + L-3,4-Dihydroxybutan-2-one 4-phosphate <=> 6,7-Dimethyl-8-(D-ribityl)lumazine + 2 H2O + Orthophosphate (R04457, EC 2.5.1.78). Catalysed by 6,7-dimethyl-8-ribityllumazine synthase: ribE (RHO15_03015).
7. 6,7-Dimethyl-8-(D-ribityl)lumazine <=> Riboflavin. Reaction R00066.
8. Riboflavin <=> FMN. Reaction R00549.
9. FMN <=> FAD. Reaction R00161.

Threonine biosynthesis, aspartate => homoserine => threonine (module M00018, complete in this genome)
1. L-Aspartate <=> 4-Phospho-L-aspartate. ATP + L-Aspartate <=> ADP + 4-Phospho-L-aspartate (R00480, EC 2.7.2.4). Catalysed by aspartate kinase: lysC (RHO15_00085); bifunctional aspartokinase / homoserine dehydrogenase 1: thrA (RHO15_02895).
2. 4-Phospho-L-aspartate <=> L-Aspartate 4-semialdehyde. L-Aspartate 4-semialdehyde + Orthophosphate + NADP+ <=> 4-Phospho-L-aspartate + NADPH + H+ (R02291, EC 1.2.1.11). Catalysed by aspartate-semialdehyde dehydrogenase: asd (RHO15_00745).
3. L-Aspartate 4-semialdehyde <=> L-Homoserine. L-Homoserine + NAD+ <=> L-Aspartate 4-semialdehyde + NADH + H+ (R01773, EC 1.1.1.3). Catalysed by bifunctional aspartokinase / homoserine dehydrogenase 1: thrA. Alternatively: L-Homoserine + NADP+ <=> L-Aspartate 4-semialdehyde + NADPH + H+ (R01775, EC 1.1.1.3). Catalysed by bifunctional aspartokinase / homoserine dehydrogenase 1: thrA.
4. L-Homoserine <=> O-Phospho-L-homoserine. ATP + L-Homoserine <=> ADP + O-Phospho-L-homoserine (R01771, EC 2.7.1.39). Catalysed by homoserine kinase: thrB (RHO15_02900).
5. O-Phospho-L-homoserine <=> L-Threonine. O-Phospho-L-homoserine + H2O <=> L-Threonine + Orthophosphate (R01466, EC 4.2.3.1). Catalysed by threonine synthase: thrC (RHO15_02905).

Shikimate pathway, phosphoenolpyruvate + erythrose-4P => chorismate (module M00022, complete in this genome)
1. Phosphoenolpyruvate + D-Erythrose 4-phosphate <=> 2-Dehydro-3-deoxy-D-arabino-heptonate 7-phosphate. Reaction R01826.
2. 2-Dehydro-3-deoxy-D-arabino-heptonate 7-phosphate <=> 3-Dehydroquinate. 2-Dehydro-3-deoxy-D-arabino-heptonate 7-phosphate <=> 3-Dehydroquinate + Orthophosphate (R03083, EC 4.2.3.4). Catalysed by 3-dehydroquinate synthase: aroB (RHO15_09350).
3. 3-Dehydroquinate <=> 3-Dehydroshikimate. 3-Dehydroquinate <=> 3-Dehydroshikimate + H2O (R03084, EC 4.2.1.10). Catalysed by 3-dehydroquinate dehydratase I: aroD (RHO15_02705).
4. 3-Dehydroshikimate <=> Shikimate. Reaction R02413.
5. Shikimate <=> Shikimate 3-phosphate. ATP + Shikimate <=> ADP + Shikimate 3-phosphate (R02412, EC 2.7.1.71). Catalysed by shikimate kinase: aroL (RHO15_00475), aroK (RHO15_00885).
6. Shikimate 3-phosphate <=> 5-O-(1-Carboxyvinyl)-3-phosphoshikimate. Phosphoenolpyruvate + Shikimate 3-phosphate <=> Orthophosphate + 5-O-(1-Carboxyvinyl)-3-phosphoshikimate (R03460, EC 2.5.1.19). Catalysed by 3-phosphoshikimate 1-carboxyvinyltransferase: aroA (RHO15_08795).
7. 5-O-(1-Carboxyvinyl)-3-phosphoshikimate <=> Chorismate. 5-O-(1-Carboxyvinyl)-3-phosphoshikimate <=> Chorismate + Orthophosphate (R01714, EC 4.2.3.5). Catalysed by chorismate synthase: aroC (RHO15_02955).

Tryptophan biosynthesis, chorismate => tryptophan (module M00023, complete in this genome)
1. Chorismate <=> Anthranilate. Chorismate + Ammonia <=> Anthranilate + Pyruvate + H2O (R00985, EC 4.1.3.27). Catalysed by anthranilate synthase component I: RHO15_02475; anthranilate synthase/phosphoribosyltransferase: trpD (RHO15_02470). Alternatively: Chorismate + L-Glutamine <=> Anthranilate + Pyruvate + L-Glutamate (R00986, EC 4.1.3.27). Catalysed by anthranilate synthase component I: RHO15_02475; anthranilate synthase/phosphoribosyltransferase: trpD.
2. Anthranilate <=> N-(5-Phospho-D-ribosyl)anthranilate. N-(5-Phospho-D-ribosyl)anthranilate + Diphosphate <=> Anthranilate + 5-Phospho-alpha-D-ribose 1-diphosphate (R01073, EC 2.4.2.18). Catalysed by anthranilate synthase/phosphoribosyltransferase: trpD.
3. N-(5-Phospho-D-ribosyl)anthranilate <=> 1-(2-Carboxyphenylamino)-1-deoxy-D-ribulose 5-phosphate. Reaction R03509.
4. 1-(2-Carboxyphenylamino)-1-deoxy-D-ribulose 5-phosphate <=> Indoleglycerol phosphate. Reaction R03508.
5. Indoleglycerol phosphate <=> L-Tryptophan. L-Serine + Indoleglycerol phosphate <=> L-Tryptophan + D-Glyceraldehyde 3-phosphate + H2O (R02722, EC 4.2.1.20). Catalysed by tryptophan synthase alpha chain: trpA (RHO15_02455).

Leucine biosynthesis, 2-oxoisovalerate => 2-oxoisocaproate (module M00432, complete in this genome)
1. 3-Methyl-2-oxobutanoic acid + Acetyl-CoA <=> alpha-Isopropylmalate. alpha-Isopropylmalate + CoA <=> Acetyl-CoA + 3-Methyl-2-oxobutanoic acid + H2O (R01213, EC 2.3.3.13). Catalysed by 2-isopropylmalate synthase: leuA (RHO15_03840).
2. alpha-Isopropylmalate <=> (2R,3S)-3-Isopropylmalate. alpha-Isopropylmalate <=> 2-Isopropylmaleate + H2O (R03968, EC 4.2.1.33). Catalysed by 3-isopropylmalate/(R)-2-methylmalate dehydratase large subunit: leuC (RHO15_03830); 3-isopropylmalate/(R)-2-methylmalate dehydratase small subunit: leuD (RHO15_03825). Then: (2R,3S)-3-Isopropylmalate <=> 2-Isopropylmaleate + H2O (R04001, EC 4.2.1.33). Catalysed by 3-isopropylmalate/(R)-2-methylmalate dehydratase large subunit: leuC; 3-isopropylmalate/(R)-2-methylmalate dehydratase small subunit: leuD.
3. (2R,3S)-3-Isopropylmalate => 4-Methyl-2-oxopentanoate. (2R,3S)-3-Isopropylmalate + NAD+ <=> (2S)-2-Isopropyl-3-oxosuccinate + NADH + H+ (R04426, EC 1.1.1.85). Catalysed by 3-isopropylmalate dehydrogenase: leuB (RHO15_03835). Then: 4-Methyl-2-oxopentanoate + CO2 <=> (2S)-2-Isopropyl-3-oxosuccinate (R01652). Non-enzymatic.

dTDP-L-Rha biosynthesis, Glc-1P => dTDP-L-Rha (module M00793, complete in this genome)
1. D-Glucose 1-phosphate <=> dTDP-glucose. dTTP + D-Glucose 1-phosphate <=> Diphosphate + dTDP-glucose (R02328, EC 2.7.7.24). Catalysed by glucose-1-phosphate thymidylyltransferase: rfbA (RHO15_01440).
2. dTDP-glucose <=> dTDP-4-oxo-6-deoxy-D-glucose. dTDP-glucose <=> dTDP-4-oxo-6-deoxy-D-glucose + H2O (R06513, EC 4.2.1.46). Catalysed by dTDP-glucose 4,6-dehydratase: rfbB (RHO15_01435).
3. dTDP-4-oxo-6-deoxy-D-glucose <=> dTDP-4-dehydro-beta-L-rhamnose (R06514, EC 5.1.3.13). Catalysed by dTDP-4-dehydrorhamnose 3,5-epimerase: rfbC (RHO15_01445).
4. dTDP-4-dehydro-beta-L-rhamnose <=> dTDP-L-rhamnose. dTDP-L-rhamnose + NADP+ <=> dTDP-4-dehydro-beta-L-rhamnose + NADPH + H+ (R02777, EC 1.1.1.133). Catalysed by dTDP-4-dehydrorhamnose reductase: rfbD (RHO15_01450).

Phenylalanine biosynthesis, chorismate => phenylpyruvate => phenylalanine (module M00024, complete in this genome)
1. Chorismate <=> Prephenate (R01715, EC 5.4.99.5). Catalysed by chorismate mutase: RHO15_06380; chorismate mutase / prephenate dehydratase: pheA (RHO15_03580); chorismate mutase / prephenate dehydrogenase: tyrA (RHO15_00730).
2. Prephenate <=> Phenylpyruvate. Prephenate <=> Phenylpyruvate + H2O + CO2 (R01373, EC 4.2.1.51). Catalysed by chorismate mutase / prephenate dehydratase: pheA.
3. Phenylpyruvate <=> L-Phenylalanine. L-Phenylalanine + 2-Oxoglutarate <=> Phenylpyruvate + L-Glutamate (R00694, EC 2.6.1.9). Catalysed by histidinol-phosphate aminotransferase: hisC.

Cysteine biosynthesis, serine => cysteine (module M00021, complete in this genome)
1. L-Serine <=> O-Acetyl-L-serine. L-Serine + Acetyl-CoA <=> O-Acetyl-L-serine + CoA (R00586, EC 2.3.1.30). Catalysed by serine O-acetyltransferase: cysE (RHO15_02190).
2. O-Acetyl-L-serine + Hydrogen sulfide <=> L-Cysteine. O-Acetyl-L-serine + Hydrogen sulfide <=> L-Cysteine + Acetate (R00897, EC 2.5.1.47). Catalysed by cysteine synthase: cysK (RHO15_07430).

C5 isoprenoid biosynthesis, non-mevalonate pathway (module M00096, partly present)
1. D-Glyceraldehyde 3-phosphate + Pyruvate <=> 1-Deoxy-D-xylulose 5-phosphate. Pyruvate + D-Glyceraldehyde 3-phosphate <=> 1-Deoxy-D-xylulose 5-phosphate + CO2 (R05636, EC 2.2.1.7). Catalysed by 1-deoxy-D-xylulose-5-phosphate synthase: dxs (RHO15_03965).
2. 1-Deoxy-D-xylulose 5-phosphate <=> 2-C-Methyl-D-erythritol 4-phosphate. 2-C-Methyl-D-erythritol 4-phosphate + NADP+ <=> 1-Deoxy-D-xylulose 5-phosphate + NADPH + H+ (R05688, EC 1.1.1.267). Catalysed by 1-deoxy-D-xylulose-5-phosphate reductoisomerase: ispC (RHO15_01380).
3. 2-C-Methyl-D-erythritol 4-phosphate <=> 4-(Cytidine 5'-diphospho)-2-C-methyl-D-erythritol. 2-C-Methyl-D-erythritol 4-phosphate + CTP <=> 4-(Cytidine 5'-diphospho)-2-C-methyl-D-erythritol + Diphosphate (R05633, EC 2.7.7.60). Catalysed by 2-C-methyl-D-erythritol 4-phosphate cytidylyltransferase: ispD (RHO15_09980).
4. 4-(Cytidine 5'-diphospho)-2-C-methyl-D-erythritol <=> 2-Phospho-4-(cytidine 5'-diphospho)-2-C-methyl-D-erythritol. 4-(Cytidine 5'-diphospho)-2-C-methyl-D-erythritol + ATP <=> 2-Phospho-4-(cytidine 5'-diphospho)-2-C-methyl-D-erythritol + ADP (R05634, EC 2.7.1.148). Catalysed by 4-diphosphocytidyl-2-C-methyl-D-erythritol kinase: ispE (RHO15_06880).
5. 2-Phospho-4-(cytidine 5'-diphospho)-2-C-methyl-D-erythritol <=> 2-C-Methyl-D-erythritol 2,4-cyclodiphosphate. 2-Phospho-4-(cytidine 5'-diphospho)-2-C-methyl-D-erythritol <=> 2-C-Methyl-D-erythritol 2,4-cyclodiphosphate + CMP (R05637, EC 4.6.1.12). Catalysed by 2-C-methyl-D-erythritol 2,4-cyclodiphosphate synthase: ispF (RHO15_09975).
6. 2-C-Methyl-D-erythritol 2,4-cyclodiphosphate <=> 1-Hydroxy-2-methyl-2-butenyl 4-diphosphate. 2-C-Methyl-D-erythritol 2,4-cyclodiphosphate + 2 Reduced ferredoxin <=> 1-Hydroxy-2-methyl-2-butenyl 4-diphosphate + H2O + 2 Oxidized ferredoxin (R08689, EC 1.17.7.1). Catalysed by (E)-4-hydroxy-3-methylbut-2-enyl-diphosphate synthase: ispG (RHO15_00355). Alternatively: 1-Hydroxy-2-methyl-2-butenyl 4-diphosphate + H2O + Oxidized flavodoxin <=> 2-C-Methyl-D-erythritol 2,4-cyclodiphosphate + Reduced flavodoxin (R10859, EC 1.17.7.3). Catalysed by (E)-4-hydroxy-3-methylbut-2-enyl-diphosphate synthase: ispG.
7. 1-Hydroxy-2-methyl-2-butenyl 4-diphosphate <=> Isopentenyl diphosphate. 1-Hydroxy-2-methyl-2-butenyl 4-diphosphate + 2 Reduced ferredoxin + 2 H+ <=> Isopentenyl diphosphate + 2 Oxidized ferredoxin + H2O (R05884, EC 1.17.7.4). Catalysed by 4-hydroxy-3-methylbut-2-en-1-yl diphosphate reductase: ispH (RHO15_03090).
8. Isopentenyl diphosphate <=> Dimethylallyl diphosphate. Reaction R01123.

Lysine biosynthesis, DAP aminotransferase pathway, aspartate => lysine (module M00527, partly present)
1. L-Aspartate <=> 4-Phospho-L-aspartate. Reaction R00480 (lysC, thrA), as in step 1 of module M00018.
2. 4-Phospho-L-aspartate <=> L-Aspartate 4-semialdehyde. Reaction R02291 (asd), as in step 2 of module M00018.
3. L-Aspartate 4-semialdehyde <=> (2S,4S)-4-Hydroxy-2,3,4,5-tetrahydrodipicolinate. L-Aspartate 4-semialdehyde + Pyruvate <=> (2S,4S)-4-Hydroxy-2,3,4,5-tetrahydrodipicolinate + H2O (R10147, EC 4.3.3.7). Catalysed by 4-hydroxy-tetrahydrodipicolinate synthase: dapA (RHO15_07945).
4. (2S,4S)-4-Hydroxy-2,3,4,5-tetrahydrodipicolinate <=> 2,3,4,5-Tetrahydrodipicolinate. 2,3,4,5-Tetrahydrodipicolinate + NAD+ + H2O <=> (2S,4S)-4-Hydroxy-2,3,4,5-tetrahydrodipicolinate + NADH + H+ (R04198, EC 1.17.1.8). Catalysed by 4-hydroxy-tetrahydrodipicolinate reductase: dapB (RHO15_05310). Alternatively: 2,3,4,5-Tetrahydrodipicolinate + NADP+ + H2O <=> (2S,4S)-4-Hydroxy-2,3,4,5-tetrahydrodipicolinate + NADPH + H+ (R04199, EC 1.17.1.8). Catalysed by 4-hydroxy-tetrahydrodipicolinate reductase: dapB.
5. 2,3,4,5-Tetrahydrodipicolinate <=> LL-2,6-Diaminoheptanedioate. Reaction R07613.
6. LL-2,6-Diaminoheptanedioate <=> meso-2,6-Diaminoheptanedioate (R02735, EC 5.1.1.7). Catalysed by diaminopimelate epimerase: dapF (RHO15_06265).
7. meso-2,6-Diaminoheptanedioate <=> L-Lysine. meso-2,6-Diaminoheptanedioate <=> L-Lysine + CO2 (R00451, EC 4.1.1.20). Catalysed by diaminopimelate decarboxylase: lysA (RHO15_06260).

Siroheme biosynthesis, glutamyl-tRNA => siroheme (module M00846, partly present)
1. L-Glutamyl-tRNA(Glu) <=> (S)-4-Amino-5-oxopentanoate. Reaction R04109 (hemA), as in step 2 of module M00121.
2. (S)-4-Amino-5-oxopentanoate <=> 5-Aminolevulinate. Reaction R02272 (hemL), as in step 3 of module M00121.
3. 5-Aminolevulinate <=> Porphobilinogen. Reaction R00036 (hemB), as in step 4 of module M00121.
4. Porphobilinogen <=> Hydroxymethylbilane. Reaction R00084 (hemC), as in step 5 of module M00121.
5. Hydroxymethylbilane <=> Uroporphyrinogen III. Reaction R03165.
6. Uroporphyrinogen III <=> Precorrin 2. 2 S-Adenosyl-L-methionine + Uroporphyrinogen III <=> 2 S-Adenosyl-L-homocysteine + Precorrin 2 (R03194, EC 2.1.1.107). Catalysed by uroporphyrin-III C-methyltransferase / precorrin-2 dehydrogenase / sirohydrochlorin ferrochelatase: cysG (RHO15_00655).
7. Precorrin 2 <=> Sirohydrochlorin. Precorrin 2 + NAD+ <=> Sirohydrochlorin + NADH + H+ (R03947, EC 1.3.1.76). Catalysed by uroporphyrin-III C-methyltransferase / precorrin-2 dehydrogenase / sirohydrochlorin ferrochelatase: cysG.
8. Sirohydrochlorin <=> Siroheme. Siroheme + 2 H+ <=> Fe2+ + Sirohydrochlorin (R02864, EC 4.99.1.4). Catalysed by uroporphyrin-III C-methyltransferase / precorrin-2 dehydrogenase / sirohydrochlorin ferrochelatase: cysG.

Ubiquinone biosynthesis, O2-independent, prokaryotes, chorismate (+ polyprenyl-PP) => ubiquinol (module M00989, partly present)
1. Chorismate <=> 4-Hydroxybenzoate. Reaction R01302.
2. 4-Hydroxybenzoate + all-trans-Polyprenyl diphosphate <=> 4-Hydroxy-3-polyprenylbenzoate. all-trans-Polyprenyl diphosphate + 4-Hydroxybenzoate <=> 4-Hydroxy-3-polyprenylbenzoate + Diphosphate (R05000, EC 2.5.1.39). Catalysed by 4-hydroxybenzoate polyprenyltransferase: ubiA (RHO15_02585).
3. 4-Hydroxy-3-polyprenylbenzoate <=> 2-Polyprenylphenol. 2-Polyprenylphenol + CO2 <=> 4-Hydroxy-3-polyprenylbenzoate (R04985, EC 4.1.1.98). Catalysed by 4-hydroxy-3-polyprenylbenzoate decarboxylase: ubiD (RHO15_00875).
4. 2-Polyprenylphenol <=> 2-Polyprenyl-6-hydroxyphenol. Reaction R13439.
5. 2-Polyprenyl-6-hydroxyphenol <=> 2-Polyprenyl-6-methoxyphenol. 2-Polyprenyl-6-hydroxyphenol + S-Adenosyl-L-methionine <=> 2-Polyprenyl-6-methoxyphenol + S-Adenosyl-L-homocysteine (R08769, EC 2.1.1.222). Catalysed by 2-polyprenyl-6-hydroxyphenyl methylase / 3-demethylubiquinone-9 3-methyltransferase: ubiG (RHO15_04845).
6. 2-Polyprenyl-6-methoxyphenol <=> 2-Methoxy-6-all-trans-polyprenyl-1,4-benzoquinol. Reaction R13440.
7. 2-Methoxy-6-all-trans-polyprenyl-1,4-benzoquinol <=> 5-Methoxy-2-methyl-3-(all-trans-polyprenyl)benzene-1,4-diol. S-Adenosyl-L-methionine + 2-Methoxy-6-all-trans-polyprenyl-1,4-benzoquinol <=> S-Adenosyl-L-homocysteine + 5-Methoxy-2-methyl-3-(all-trans-polyprenyl)benzene-1,4-diol (R09737, EC 2.1.1.201). Catalysed by demethylmenaquinone methyltransferase / 2-methoxy-6-polyprenyl-1,4-benzoquinol methylase: ubiE (RHO15_03035).
8. 5-Methoxy-2-methyl-3-(all-trans-polyprenyl)benzene-1,4-diol <=> 3-Demethylubiquinol. Reaction R13441.
9. 3-Demethylubiquinol <=> Ubiquinol. S-Adenosyl-L-methionine + 3-Demethylubiquinol <=> S-Adenosyl-L-homocysteine + Ubiquinol (R12657, EC 2.1.1.64). Catalysed by 2-polyprenyl-6-hydroxyphenyl methylase / 3-demethylubiquinone-9 3-methyltransferase: ubiG.

Ornithine-ammonia cycle (module M00978, partly present)
1. Ammonia <=> L-Glutamine. ATP + L-Glutamate + Ammonia <=> ADP + Orthophosphate + L-Glutamine (R00253, EC 6.3.1.2). Catalysed by glutamine synthetase: glnA (RHO15_02210).
2. L-Glutamine <=> Carbamoyl phosphate. 2 ATP + L-Glutamine + HCO3- + H2O <=> 2 ADP + Orthophosphate + L-Glutamate + Carbamoyl phosphate (R00575, EC 6.3.5.5). Catalysed by carbamoyl-phosphate synthase large subunit: carB (RHO15_01385); carbamoyl-phosphate synthase small subunit: carA (RHO15_01390).
3. Carbamoyl phosphate <=> L-Citrulline. Carbamoyl phosphate + L-Ornithine <=> Orthophosphate + L-Citrulline (R01398, EC 2.1.3.3). Catalysed by ornithine carbamoyltransferase: argF (RHO15_01395).
4. L-Citrulline <=> N-(L-Arginino)succinate. Reaction R01954.
5. N-(L-Arginino)succinate <=> L-Arginine. N-(L-Arginino)succinate <=> Fumarate + L-Arginine (R01086, EC 4.3.2.1). Catalysed by argininosuccinate lyase: argH (RHO15_04630).
6. L-Arginine <=> CO2 + Ammonia. Reaction R13308.

C10-C20 isoprenoid biosynthesis, bacteria (module M00364, partly present)
1. Dimethylallyl diphosphate + Isopentenyl diphosphate <=> Geranyl diphosphate. Dimethylallyl diphosphate + Isopentenyl diphosphate <=> Diphosphate + Geranyl diphosphate (R01658, EC 2.5.1.1). Catalysed by farnesyl diphosphate synthase: ispA (RHO15_03970).
2. Geranyl diphosphate + Isopentenyl diphosphate <=> trans,trans-Farnesyl diphosphate. Geranyl diphosphate + Isopentenyl diphosphate <=> Diphosphate + trans,trans-Farnesyl diphosphate (R02003, EC 2.5.1.10). Catalysed by farnesyl diphosphate synthase: ispA.
3. trans,trans-Farnesyl diphosphate + Isopentenyl diphosphate <=> Geranylgeranyl diphosphate. Reaction R02061.

Further reactions
* Glyoxylate + L-Glutamate <=> 2-Oxoglutarate + Glycine. Glycine + 2-Oxoglutarate <=> Glyoxylate + L-Glutamate (R00372, EC 2.6.1.-). Catalysed by 2-aminoadipate transaminase: RHO15_10155.
* Glycine <=> L-Serine. 5,10-Methylenetetrahydrofolate + Glycine + H2O <=> Tetrahydrofolate + L-Serine (R00945, EC 2.1.2.1). Catalysed by glycine hydroxymethyltransferase: glyA (RHO15_02975).
